One subsystem of Path2Models BMID000000141785, a genome-scale metabolic model of Arthrobacter sp. (strain FB24): 1 reaction and 1 gene.
The model assigns no subsystems; reactions are grouped by the KEGG pathway of their KEGG reaction, so a group may be only a fragment of its pathway. Arrows are two-way because the pipeline did not curate directions.

1. R04257, EC 1.14.-.-
   piceatannol <-> trans-resveratrol  (intracellular)
   Genes: Arth_1978

Subsystem: Stilbenoid, diarylheptanoid and gingerol biosynthesis